MAG9 (Sahak212/metabolic_models): L-histidine biosynthesis
Organism: an organism or community that the file does not name
11 reactions and 7 genes.

1. 1-(5-phospho-D-ribosyl)-ATP:diphosphate phospho-alpha-D-ribosyl-transferase (rxn00789_c0), EC 2.4.2.17
   ATP + PRPP -> PPi + H+ + Phosphoribosyl-ATP  (cytosol)
   Genes: contig_201_pilon_pilon_303450_303992
   KEGG R01071; MetaNetX MNXR96132

2. Phosphoribosyl-ATP pyrophosphohydrolase (rxn02834_c0), EC 3.6.1.31
   H2O + Phosphoribosyl-ATP -> PPi + 2 H+ + Phosphoribosyl-AMP  (cytosol)
   KEGG R04035; MetaNetX MNXR103155

3. 1-(5-phospho-D-ribosyl)-AMP 1,6-hydrolase (rxn02835_c0), EC 3.5.4.19
   H2O + Phosphoribosyl-AMP <-> phosphoribosylformiminoaicar-phosphate  (cytosol)
   KEGG R04037; MetaNetX MNXR103154

4. N-(5'-Phospho-D-ribosylformimino)-5-amino-1- (5''-phospho-D-ribosyl)-4-imidazolecarboxamide ketol-isomerase (rxn03175_c0), EC 5.3.1.16
   H+ + phosphoribosylformiminoaicar-phosphate <-> phosphoribulosylformimino-AICAR-phosphate  (cytosol)
   Genes: contig_201_pilon_pilon_306195_306905
   KEGG R04640; MetaNetX MNXR103169

5. Imidazole-glycerol-3-phosphate synthase (rxn03135_c0), EC 4.3.2.10
   2 H+ + L-Glutamate + D-erythro-imidazol-glycerol-phosphate + AICAR <-> L-Glutamine + phosphoribulosylformimino-AICAR-phosphate  (cytosol)
   Genes: contig_201_pilon_pilon_307427_308182
   KEGG R04558; MetaNetX MNXR100811

6. L-Histidinol-phosphate phosphohydrolase (rxn02160_c0), EC 3.1.3.15
   H2O + L-histidinol-phosphate -> Phosphate + L-Histidinol  (cytosol)
   Genes: contig_201_pilon_pilon_381029_381781
   KEGG R03013; MetaNetX MNXR100642

7. L-Histidinol:NAD+ oxidoreductase (rxn00859_c0), EC 1.1.1.23
   H2O + 2 NAD + L-Histidinol -> 3 H+ + 2 NADH + L-Histidine  (cytosol)
   Genes: contig_201_pilon_pilon_304220_305347
   KEGG R01158; MetaNetX MNXR100587

8. L-Histidinol:NAD+ oxidoreductase (rxn02159_c0), EC 1.1.1.23
   NAD + L-Histidinol <-> H+ + NADH + L-Histidinal  (cytosol)
   Genes: contig_201_pilon_pilon_304220_305347
   KEGG R03012; MetaNetX MNXR107887

9. L-Histidinal:NAD+ oxidoreductase (rxn00863_c0), EC 1.1.1.23
   H2O + NAD + L-Histidinal -> 2 H+ + NADH + L-Histidine  (cytosol)
   Genes: contig_201_pilon_pilon_304220_305347
   KEGG R01163; MetaNetX MNXR106847

10. 5-Amino-2-oxopentanoate:2-oxoglutarate aminotransferase (rxn02320_c0), EC 2.6.1.9
   2-Oxoglutarate + L-histidinol-phosphate <-> L-Glutamate + imidazole acetol-phosphate  (cytosol)
   Genes: contig_201_pilon_pilon_838249_837173
   KEGG R03243; MetaNetX MNXR95852

11. D-erythro-1-(Imidazol-4-yl)glycerol 3-phosphate hydro-lyase (rxn02473_c0), EC 4.2.1.19
   D-erythro-imidazol-glycerol-phosphate -> H2O + imidazole acetol-phosphate  (cytosol)
   Genes: contig_201_pilon_pilon_305353_305937
   KEGG R03457; MetaNetX MNXR100813

Genes: contig_201_pilon_pilon_303450_303992, contig_201_pilon_pilon_304220_305347, contig_201_pilon_pilon_381029_381781, contig_201_pilon_pilon_838249_837173, contig_201_pilon_pilon_305353_305937, contig_201_pilon_pilon_307427_308182, contig_201_pilon_pilon_306195_306905